Valine, leucine and isoleucine biosynthesis in Streptococcus mutans LJ23
Subsystem of Path2Models BMID000000142231, a genome-scale metabolic model of Streptococcus mutans LJ23. It holds 24 reactions and 12 genes.
The model assigns no subsystems; reactions are grouped by the KEGG pathway of their KEGG reaction, so a group may be only a fragment of its pathway. Arrows are two-way because the pipeline did not curate directions.

reaction | equation | compartment | EC | gene rule | PMID
MNXR15483_i: R03898 | H2O + citraconate(2-) <-> D-erythro-3-methylmalate(2-) | intracellular | 4.2.1.35 | SMULJ23_0721 or SMULJ23_0722 | -
MNXR14719_i: (2R,3S)-3-methylmalate:NAD+ oxidoreductase | NADH(2-) + CO(2) + 2-oxobutanoate <-> D-erythro-3-methylmalate(2-) + NAD(+) | intracellular | 1.1.1.85, 1.1.1.n5 | SMULJ23_0720 | -
MNXR3132_i: 3-Isopropylmalate:NAD+ oxidoreductase | H(+) + NADH(2-) + (2S)-2-isopropyl-3-oxosuccinate(2-) <-> NAD(+) + (2R,3S)-3-isopropylmalate(2-) | intracellular | 1.1.1.85 | SMULJ23_0720 | -
MNXR3133_i: 3-Isopropylmalate hydro-lyase | (2R,3S)-3-isopropylmalate(2-) <-> 2-isopropylmaleate(2-) + H2O | intracellular | 4.2.1.33 | SMULJ23_0721 or SMULJ23_0722 | -
MNXR3134_i: 2-Isopropylmalate hydro-lyase | (2S)-2-isopropylmalate(2-) <-> 2-isopropylmaleate(2-) + H2O | intracellular | 4.2.1.33 | SMULJ23_0721 or SMULJ23_0722 | -
MNXR5732_i: L-leucine:NAD+ oxidoreductase (deaminating) | H(+) + NADH(2-) + NH4(+) + 4-methyl-2-oxopentanoate <-> L-leucine zwitterion + H2O + NAD(+) | intracellular | 1.4.1.9 | SMULJ23_0845 | -
MNXR31792_i: L-Leucine:2-oxoglutarate aminotransferase | 4-methyl-2-oxopentanoate + L-glutamate <-> L-leucine zwitterion + 2-oxoglutarate | intracellular | 2.6.1.42, 2.6.1.6, 2.6.1.67 | SMULJ23_0845 | -
MNXR32586_i: L-Valine:2-oxoglutarate aminotransferase | 3-methyl-2-oxobutanoate + L-glutamate <-> L-valine zwitterion + 2-oxoglutarate | intracellular | 2.6.1.42, 2.6.1.6 | SMULJ23_0845 or SMULJ23_0331 | -
MNXR31743_i: L-Isoleucine:2-oxoglutarate aminotransferase | 2-oxoglutarate + L-isoleucine zwitterion <-> (S)-3-methyl-2-oxovalerate + L-glutamate | intracellular | 2.6.1.42, 2.6.1.67 | SMULJ23_0845 | -
MNXR1536_i: (R)-2,3-Dihydroxy-3-methylpentanoate hydro-lyase | H2O + (S)-3-methyl-2-oxovalerate <-> (2R,3R)-2,3-dihydroxy-3-methylpentanoate | intracellular | 4.2.1.9 | SMULJ23_1888 | -
MNXR15892_i: (R)-2,3-Dihydroxy-3-methylpentanoate:NADP+ oxidoreductase (isomerizing) | H(+) + (R)-3-hydroxy-3-methyl-2-oxopentanoate + NADPH <-> (2R,3R)-2,3-dihydroxy-3-methylpentanoate + NADP(+) | intracellular | 1.1.1.86 | SMULJ23_1734 | -
MNXR15675_i: (R)-2,3-Dihydroxy-3-methylbutanoate:NADP+ oxidoreductase (isomerizing) | H(+) + 3-hydroxy-3-methyl-2-oxobutanoate + NADPH <-> NADP(+) + 2,3-dihydroxy-3-methylbutanoate | intracellular | 1.1.1.86 | SMULJ23_1734 | -
MNXR1535_i: 2,3-Dihydroxy-3-methylbutanoate hydro-lyase | 2,3-dihydroxy-3-methylbutanoate <-> H2O + 3-methyl-2-oxobutanoate | intracellular | 4.2.1.9 | SMULJ23_1888 | -
MNXR3135_i: acetyl-CoA:3-methyl-2-oxobutanoate C-acetyltransferase (thioester-hydrolysing, carboxymethyl-forming) | H2O + acetyl-CoA(4-) + 3-methyl-2-oxobutanoate <-> H(+) + CoA + (2S)-2-isopropylmalate(2-) | intracellular | 2.3.3.13, 4.1.3.12 | SMULJ23_0719 | -
MNXR5342_i: L-Valine:pyruvate aminotransferase | 3-methyl-2-oxobutanoate + L-alanine zwitterion <-> L-valine zwitterion + pyruvate | intracellular | 2.6.1.66 | SMULJ23_0331 or SMULJ23_0845 | -
MNXR385_i: pyruvate:2-oxobutanoate acetaldehydetransferase (decarboxylating) | H(+) + 2-oxobutanoate + pyruvate <-> (S)-2-hydroxy-2-ethyl-3-oxobutanoate + CO(2) | intracellular | 2.2.1.6, 4.1.3.18 | SMULJ23_0661 or SMULJ23_1735 or SMULJ23_1736 | -
MNXR15893_i: (S)-2-Aceto-2-hydroxybutanoate:NADP+ oxidoreductase (isomerizing) | (S)-2-hydroxy-2-ethyl-3-oxobutanoate <-> (R)-3-hydroxy-3-methyl-2-oxopentanoate | intracellular | 1.1.1.86, 5.4.99.3 | SMULJ23_1734 | -
MNXR392_i: pyruvate:pyruvate acetaldehydetransferase (decarboxylating) | H(+) + 2 pyruvate <-> CO(2) + 2-acetyllactate | intracellular | 2.2.1.6, 4.1.3.18 | SMULJ23_0661 or SMULJ23_1735 or SMULJ23_1736 | -
MNXR6714_i: 2-Acetolactate methylmutase | 3-hydroxy-3-methyl-2-oxobutanoate <-> 2-acetyllactate | intracellular | 1.1.1.86, 5.4.99.3 | SMULJ23_1734 | -
MNXR3962_i: R01652 | H(+) + (2S)-2-isopropyl-3-oxosuccinate(2-) <-> CO(2) + 4-methyl-2-oxopentanoate | intracellular | 1.1.1.85 | SMULJ23_0720 | -
MNXR14818_i: L-Valine:NAD+ oxidoreductase(deaminating) | H(+) + NADH(2-) + NH4(+) + 3-methyl-2-oxobutanoate <-> L-valine zwitterion + H2O + NAD(+) | intracellular | 1.4.1.23, 1.4.1.9 | SMULJ23_0331 or SMULJ23_0845 | -
MNXR14982_i: L-Isoleucine:NAD+ oxidoreductase(deaminating) | H2O + L-isoleucine zwitterion + NAD(+) <-> H(+) + NADH(2-) + NH4(+) + (S)-3-methyl-2-oxovalerate | intracellular | 1.4.1.9 | SMULJ23_0845 | -
MNXR5058_i: L-threonine ammonia-lyase (2-oxobutanoate-forming) | NH4(+) + 2-oxobutanoate <-> L-threonine zwitterion | intracellular | 4.3.1.19 | SMULJ23_1733 | -
MNXR7636_i: (R)-2-Methylmalate hydro-lyase | H2O + citraconate(2-) <-> D-citramalate(2-) | intracellular | 4.2.1.35 | SMULJ23_0721 or SMULJ23_0722 | -

Genes: SMULJ23_1733, SMULJ23_0845, SMULJ23_0331, SMULJ23_0721, SMULJ23_0722, SMULJ23_0720, SMULJ23_1734, SMULJ23_0719, SMULJ23_1888, SMULJ23_0661, SMULJ23_1735, SMULJ23_1736